Fatty acid biosynthesis in Tropheryma whipplei (strain Twist)
Subsystem of Path2Models BMID000000140328, a genome-scale metabolic model of Tropheryma whipplei (strain Twist). It holds 19 reactions and 5 genes.
The model assigns no subsystems; reactions are grouped by the KEGG pathway of their KEGG reaction, so a group may be only a fragment of its pathway. Arrows are two-way because the pipeline did not curate directions.

reaction | equation | compartment | EC | gene rule | PMID
R07763 | H(+) + 3-Oxostearoyl-[acp] + NADPH <-> 3-Hydroxyoctadecanoyl-[acp] + NADP(+) | intracellular | 1.1.1.100 | TWT313 | -
(3R)-3-Hydroxypalmitoyl-[acyl-carrier-protein]:NADP+ oxidoreductase | H(+) + 3-oxopalmitoyl-[acyl-carrier protein] + NADPH <-> (3R)-3-Hydroxypalmitoyl-[acyl-carrier protein] + NADP(+) | intracellular | 1.1.1.100, 2.3.1.85, 2.3.1.86 | TWT313 | -
(3R)-3-Hydroxytetradecanoyl-[acyl-carrier-protein]:NADP+ oxidoreductase | H(+) + 3-Oxotetradecanoyl-[acp] + NADPH <-> (3R)-3-Hydroxytetradecanoyl-[acyl-carrier protein] + NADP(+) | intracellular | 1.1.1.100, 2.3.1.85, 2.3.1.86 | TWT313 | -
(3R)-3-Hydroxydodecanoyl-[acyl-carrier-protein]:NADP+ oxidoreductase | H(+) + 3-Oxododecanoyl-[acp] + NADPH <-> (R)-3-Hydroxydodecanoyl-[acp] + NADP(+) | intracellular | 1.1.1.100, 2.3.1.85, 2.3.1.86 | TWT313 | -
(3R)-3-Hydroxydecanoyl-[acyl-carrier-protein]:NADP+ oxidoreductase | H(+) + 3-Oxodecanoyl-[acp] + NADPH <-> (3R)-3-Hydroxydecanoyl-[acyl-carrier protein] + NADP(+) | intracellular | 1.1.1.100, 2.3.1.85, 2.3.1.86 | TWT313 | -
(3R)-3-Hydroxyoctanoyl-[acyl-carrier-protein]:NADP+ oxidoreductase | H(+) + 3-Oxooctanoyl-[acp] + NADPH <-> (3R)-3-Hydroxyoctanoyl-[acyl-carrier protein] + NADP(+) | intracellular | 1.1.1.100, 2.3.1.85, 2.3.1.86 | TWT313 | -
(3R)-3-Hydroxyhexanoyl-[acyl-carrier-protein]:NADP+ oxidoreductase | H(+) + 3-Oxohexanoyl-[acp] + NADPH <-> (R)-3-Hydroxyhexanoyl-[acp] + NADP(+) | intracellular | 1.1.1.100, 2.3.1.85, 2.3.1.86 | TWT313 | -
(3R)-3-Hydroxybutanoyl-[acyl-carrier protein]:NADP+ oxidoreductase | H(+) + acetoacetyl-[acyl-carrier protein] + NADPH <-> NADP(+) + (3R)-3-Hydroxybutanoyl-[acyl-carrier protein] | intracellular | 1.1.1.100, 2.3.1.85, 2.3.1.86 | TWT313 | -
acetyl-CoA:[acyl-carrier-protein] S-acetyltransferase | CoA + acetyl-[acyl-carrier protein] <-> acetyl-CoA(4-) + holo-[acyl-carrier protein] | intracellular | 2.3.1.179, 2.3.1.180, 2.3.1.38, 2.3.1.41, 2.3.1.85, 2.3.1.86 | TWT253 | -
R07762 | CO(2) + 3-Oxostearoyl-[acp] + holo-[acyl-carrier protein] <-> carboxyacetyl-[acyl-carrier protein] + palmitoyl-[acyl-carrier protein] | intracellular | 2.3.1.179, 2.3.1.199, 2.3.1.41 | TWT251 | -
Acyl-[acyl-carrier-protein]:malonyl-[acyl-carrier-protein] C-acyltransferase (decarboxylating) | acetyl-[acyl-carrier protein] + carboxyacetyl-[acyl-carrier protein] <-> acetoacetyl-[acyl-carrier protein] + CO(2) + holo-[acyl-carrier protein] | intracellular | 2.3.1.179, 2.3.1.180, 2.3.1.41, 2.3.1.85, 2.3.1.86 | TWT253 or TWT251 | -
Tetradecanoyl-[acyl-carrier protein]:malonyl-[acyl-carrier-protein] C-acyltransferase (decarboxylating) | CO(2) + 3-oxopalmitoyl-[acyl-carrier protein] + holo-[acyl-carrier protein] <-> carboxyacetyl-[acyl-carrier protein] + myristoyl-[acyl-carrier protein] | intracellular | 2.3.1.179, 2.3.1.180, 2.3.1.41, 2.3.1.85, 2.3.1.86 | TWT251 | -
dodecanoyl-[acyl-carrier-protein]:malonyl-[acyl-carrier-protein] C-acyltransferase (decarboxylating) | CO(2) + 3-Oxotetradecanoyl-[acp] + holo-[acyl-carrier protein] <-> carboxyacetyl-[acyl-carrier protein] + a dodecanoyl-[acp] | intracellular | 2.3.1.179, 2.3.1.180, 2.3.1.41, 2.3.1.85, 2.3.1.86 | TWT251 | -
Decanoyl-[acyl-carrier protein]:malonyl-[acyl-carrier-protein] C-acyltransferase (decarboxylating) | CO(2) + 3-Oxododecanoyl-[acp] + holo-[acyl-carrier protein] <-> decanoyl-[acyl-carrier protein] + carboxyacetyl-[acyl-carrier protein] | intracellular | 2.3.1.179, 2.3.1.180, 2.3.1.41, 2.3.1.85, 2.3.1.86 | TWT251 | -
Octanoyl-[acyl-carrier protein]:malonyl-[acyl-carrier-protein] C-acyltransferase (decarboxylating) | CO(2) + 3-Oxodecanoyl-[acp] + holo-[acyl-carrier protein] <-> carboxyacetyl-[acyl-carrier protein] + octanoyl-[acyl-carrier protein] | intracellular | 2.3.1.179, 2.3.1.180, 2.3.1.41, 2.3.1.85, 2.3.1.86 | TWT251 | -
hexanoyl-[acyl-carrier protein]:malonyl-[acyl-carrier-protein] C-acyltransferase (decarboxylating) | CO(2) + 3-Oxooctanoyl-[acp] + holo-[acyl-carrier protein] <-> carboxyacetyl-[acyl-carrier protein] + Hexanoyl-[acp] | intracellular | 2.3.1.179, 2.3.1.180, 2.3.1.41, 2.3.1.85, 2.3.1.86 | TWT251 | -
butyryl-[acyl-carrier protein]:malonyl-[acyl-carrier-protein] C-acyltransferase (decarboxylating) | CO(2) + 3-Oxohexanoyl-[acp] + holo-[acyl-carrier protein] <-> carboxyacetyl-[acyl-carrier protein] + Butyryl-[acp] | intracellular | 2.3.1.179, 2.3.1.180, 2.3.1.41, 2.3.1.85, 2.3.1.86 | TWT251 | -
Malonyl-CoA:[acyl-carrier-protein] S-malonyltransferase | CoA + carboxyacetyl-[acyl-carrier protein] <-> malonyl-CoA(5-) + holo-[acyl-carrier protein] | intracellular | 2.3.1.0, 2.3.1.39, 2.3.1.85, 2.3.1.86 | TWT254 | -
Acetyl-CoA:carbon-dioxide ligase (ADP-forming) | H(+) + malonyl-CoA(5-) + ADP + phosphate <-> acetyl-CoA(4-) + ATP + bicarbonate | intracellular | 6.4.1.2 | TWT020 | -

Genes: TWT251, TWT313, TWT253, TWT254, TWT020